Ether lipid metabolism in an organism or community that the file does not name
Subsystem of salb_target_model_sco (kaist-sbml/gem), a genome-scale metabolic model of an organism or community that the file does not name. It holds 3 reactions and 13 genes.

- 1-(alk-1-enyl)-sn-glycero-3-phosphoethanolamine + fatty acid ⇌ 1-(alk-1-enyl)-2-acyl-sn-glycero-3-phosphoethanolamine + H2O in the cytoplasm. plasmenylethanolamine 2-acylhydrolase, encoded by XNR_RS02485 or XNR_RS27535 or XNR_RS22330 or XNR_RS09850 or XNR_RS08755 or XNR_RS12360 or XNR_RS11405 or XNR_RS02435 or XNR_RS05475 or XNR_RS01275 or XNR_RS25305.
- 2-Acyl-1-alkyl-sn-glycero-3-phosphate + H2O ⇌ Phosphate + 1-alkyl-2-acylglycerol in the cytoplasm. 1-Alkyl-2-acyl-sn-glycero-3-phosphate phosphohydrolase, encoded by XNR_RS10235 or XNR_RS02100.
- 1-alkyl-sn-glycero-3-phosphocholine + fatty acid ⇌ 2-acyl-1-alkyl-sn-glycero-3-phosphocholine + H2O in the cytoplasm. plasmanylcholine 2-acylhydrolase, encoded by XNR_RS02485 or XNR_RS27535 or XNR_RS22330 or XNR_RS09850 or XNR_RS08755 or XNR_RS12360 or XNR_RS11405 or XNR_RS02435 or XNR_RS05475 or XNR_RS01275 or XNR_RS25305.

Genes: XNR_RS02485, XNR_RS27535, XNR_RS22330, XNR_RS09850, XNR_RS08755, XNR_RS12360, XNR_RS11405, XNR_RS02435, XNR_RS05475, XNR_RS01275, XNR_RS25305, XNR_RS10235, XNR_RS02100